Transport in Saccharomyces cerevisiae S288C (part 1 of 37)
Subsystem of ecYeast9-isozyme (HanhanXioyoge/ECOMAP), a genome-scale metabolic model of Saccharomyces cerevisiae S288C. It holds 5314 reactions and 664 genes.
The model file names no subsystems; reactions are grouped by the subsystem or pathway that their identifiers have in BiGG, VMH, KEGG or MetaCyc, so a group may be only a fragment of its pathway.

- FMN [extracellular] + H2O [extracellular] + 0.0158045 prot_pool [cytoplasm] => phosphate [extracellular] + riboflavin [extracellular]. acid phosphatase (secreted) (EC 3.1.3.2), encoded by PHO5.
- riboflavin [extracellular] + 1.30041 prot_pool [cytoplasm] => riboflavin [cytoplasm]. riboflavin transport, encoded by MCH5.
- riboflavin [cytoplasm] => riboflavin [mitochondrion]. riboflavin transport, no gene assigned.
- ATP [mitochondrion] + riboflavin [mitochondrion] + 68.1583 prot_pool [cytoplasm] => ADP [mitochondrion] + FMN [mitochondrion] + H+ [mitochondrion]. riboflavin kinase (EC 2.7.1.26), encoded by FMN1.
- ATP [mitochondrion] + FMN [mitochondrion] + H+ [mitochondrion] + 11925 prot_pool [cytoplasm] => diphosphate [mitochondrion] + FAD [mitochondrion]. FMN adenylyltransferase, encoded by FAD1.
- FMN [extracellular] + H2O [extracellular] + 0.0157743 prot_pool [cytoplasm] => phosphate [extracellular] + riboflavin [extracellular]. acid phosphatase (secreted) (EC 3.1.3.2), encoded by PHO11.
- FMN [extracellular] + H2O [extracellular] + 0.01578 prot_pool [cytoplasm] => phosphate [extracellular] + riboflavin [extracellular]. acid phosphatase (secreted) (EC 3.1.3.2), encoded by PHO3.
- FMN [extracellular] + H2O [extracellular] + 0.015757 prot_pool [cytoplasm] => phosphate [extracellular] + riboflavin [extracellular]. acid phosphatase (secreted) (EC 3.1.3.2), encoded by PHO12.
- coenzyme A [mitochondrion] + H2O [mitochondrion] + 1.98145 prot_pool [cytoplasm] => adenosine 3',5'-bismonophosphate [mitochondrion] + 2 H+ [mitochondrion] + pantetheine 4'-phosphate [mitochondrion]. acyl carrier protein synthase (EC 2.7.8.7), encoded by PPT2.
- adenosine 3',5'-bismonophosphate [mitochondrion] + 0.811043 prot_pool [cytoplasm] => adenosine 3',5'-bismonophosphate [cytoplasm]. adenosine 3',5'-bisphosphate transport (reversible), encoded by MRX21.
- adenosine 3',5'-bismonophosphate [cytoplasm] + 0.811043 prot_pool [cytoplasm] => adenosine 3',5'-bismonophosphate [mitochondrion]. adenosine 3',5'-bisphosphate transport, encoded by MRX21.
- adenosine 3',5'-bismonophosphate [cytoplasm] => adenosine 3',5'-bismonophosphate [extracellular]. PAP uniport (reversible), no gene assigned.
- adenosine 3',5'-bismonophosphate [extracellular] => adenosine 3',5'-bismonophosphate [cytoplasm]. PAP uniport, no gene assigned.
- pantetheine 4'-phosphate [mitochondrion] => pantetheine 4'-phosphate [cytoplasm]. panthetheine 4'-phosphate transport (reversible), no gene assigned.
- pantetheine 4'-phosphate [cytoplasm] => pantetheine 4'-phosphate [mitochondrion]. panthetheine 4'-phosphate transport, no gene assigned.
- AMP [mitochondrion] + ATP [mitochondrion] + 0.0598148 prot_pool [cytoplasm] => 2 ADP [mitochondrion]. adenylate kinase (EC 2.7.4.10), encoded by ADK2.
- AMP [mitochondrion] + GTP [mitochondrion] + 0.0598148 prot_pool [cytoplasm] => ADP [mitochondrion] + GDP [mitochondrion]. adenylate kinase (GTP) (EC 2.7.4.10), encoded by ADK2.
- ADP [mitochondrion] + GDP [mitochondrion] + 0.0598148 prot_pool [cytoplasm] => AMP [mitochondrion] + GTP [mitochondrion]. adenylate kinase (GTP) (reversible) (EC 2.7.4.10), encoded by ADK2.
- ADP [mitochondrion] + 3 H+ [cytoplasm] + phosphate [mitochondrion] + 1.49037 prot_pool [cytoplasm] => ATP [mitochondrion] + 2 H+ [mitochondrion] + H2O [mitochondrion]. ATP synthase (EC 3.6.3.14), encoded by ATP8 and ATP6 and OLI1 and ATP1 and ATP3 and ATP16 and ATP5 and ATP17 and ATP2 and ATP7 and ATP14 and ATP18 and ATP4 and ATP15 and TIM11 and ATP20 and ATP19.
- ATP [cytoplasm] + H2O [cytoplasm] + 0.0351964 prot_pool [cytoplasm] => ADP [cytoplasm] + H+ [extracellular] + phosphate [cytoplasm]. ATPase, cytosolic (EC 3.6.1.5, 3.6.3.6), encoded by PMP1 and PMP2 and PMA1.
- ATP [cytoplasm] + H2O [cytoplasm] + 0.036021 prot_pool [cytoplasm] => ADP [cytoplasm] + H+ [extracellular] + phosphate [cytoplasm]. ATPase, cytosolic (EC 3.6.1.5, 3.6.3.6), encoded by PMP1 and PMP2 and PMA2.
- ATP [cytoplasm] + H2O [cytoplasm] + 0.023208 prot_pool [cytoplasm] => ADP [cytoplasm] + H+ [extracellular] + phosphate [cytoplasm]. ATPase, cytosolic (EC 3.6.1.5, 3.6.3.6), encoded by YND1.
- 2 hydrogen peroxide [peroxisome] + 1.91356e-05 prot_pool [cytoplasm] => 2 H2O [peroxisome] + oxygen [peroxisome]. catalase (EC 1.11.1.6), encoded by CTA1.
- chitin [cytoplasm] + H2O [cytoplasm] + 0.0174152 prot_pool [cytoplasm] => acetate [cytoplasm] + chitosan [cell envelope] + H+ [cytoplasm]. chitin deacetylase (EC 3.5.1.41), encoded by CDA1.
- acetate [cytoplasm] + 0.693902 prot_pool [cytoplasm] => acetate [extracellular]. acetate transport, encoded by ADY2.
- acetate [extracellular] + 0.693902 prot_pool [cytoplasm] => acetate [cytoplasm]. acetate transport (reversible), encoded by ADY2.
- acetate [cytoplasm] => acetate [nucleus]. acetate transport, no gene assigned.
- acetate [nucleus] + ATP [nucleus] + coenzyme A [nucleus] + 0.336058 prot_pool [cytoplasm] => acetyl-CoA [nucleus] + AMP [nucleus] + diphosphate [nucleus]. acetyl-CoA synthetase nuclear (EC 6.2.1.1), encoded by ACS2.
- 2-oxoglutarate [nucleus] + acetyl-CoA [nucleus] + H2O [nucleus] + 21.8774 prot_pool [cytoplasm] => coenzyme A [nucleus] + H+ [nucleus] + homocitrate [nucleus]. homocitrate synthase (EC 2.3.3.14), encoded by LYS21.
- 2-oxoglutarate [nucleus] + acetyl-CoA [nucleus] + H2O [nucleus] + 21.2043 prot_pool [cytoplasm] => coenzyme A [nucleus] + H+ [nucleus] + homocitrate [nucleus]. homocitrate synthase (EC 2.3.3.14), encoded by LYS20.
- acetyl-CoA [nucleus] => acetyl-CoA [cytoplasm]. acetyl-CoA transport (reversible), no gene assigned.
- acetyl-CoA [cytoplasm] => acetyl-CoA [nucleus]. acetyl-CoA transport, no gene assigned.
- acetate [nucleus] => acetate [cytoplasm]. acetate transport (reversible), no gene assigned.
- acetate [cytoplasm] => acetate [endoplasmic reticulum]. acetate transport, no gene assigned.
- 6-(alpha-D-glucosaminyl)-1-phosphatidyl-1D-myo-inositol [endoplasmic reticulum] + acetate [endoplasmic reticulum] + H+ [endoplasmic reticulum] + 0.722848 prot_pool [cytoplasm] => 6-(N-acetyl-alpha-D-glucosaminyl)-1-phosphatidyl-1D-myo-inositol [endoplasmic reticulum] + H2O [endoplasmic reticulum]. GPI-anchor assembly, step 2 (reversible) (EC 3.5.1.89), encoded by GPI12.
- 6-(N-acetyl-alpha-D-glucosaminyl)-1-phosphatidyl-1D-myo-inositol [endoplasmic reticulum] + H2O [endoplasmic reticulum] + 4.98762 prot_pool [cytoplasm] => 6-(alpha-D-glucosaminyl)-1-phosphatidyl-1D-myo-inositol [endoplasmic reticulum] + acetate [endoplasmic reticulum] + H+ [endoplasmic reticulum]. GPI-anchor assembly, step 2 (EC 3.5.1.89), encoded by GPI12.
- 6-(alpha-D-glucosaminyl)-1-phosphatidyl-1D-myo-inositol [endoplasmic reticulum] + palmitoyl-CoA [endoplasmic reticulum] + 1.57206 prot_pool [cytoplasm] => 6-(alpha-D-glucosaminyl)-O-acyl-1-phosphatidyl-1D-myo-inositol [endoplasmic reticulum] + coenzyme A [endoplasmic reticulum]. acylation of GPI inositol at 2 position, GPI-anchor assembly, step 3 (EC 2.3.-.-), encoded by GWT1.
- 6-(alpha-D-glucosaminyl)-O-acyl-1-phosphatidyl-1D-myo-inositol [endoplasmic reticulum] + coenzyme A [endoplasmic reticulum] + 1.57336 prot_pool [cytoplasm] => 6-(alpha-D-glucosaminyl)-1-phosphatidyl-1D-myo-inositol [endoplasmic reticulum] + palmitoyl-CoA [endoplasmic reticulum]. acylation of GPI inositol at 2 position, GPI-anchor assembly, step 3 (reversible) (EC 2.3.-.-), encoded by GWT1.
- H+ [endoplasmic reticulum] + L-serine [endoplasmic reticulum] + palmitoyl-CoA [endoplasmic reticulum] + 46.1981 prot_pool [cytoplasm] => 3-ketosphinganine [endoplasmic reticulum] + carbon dioxide [endoplasmic reticulum] + coenzyme A [endoplasmic reticulum]. serine palmitotransferase (EC 2.3.1.50), encoded by LCB1 and SAC1 and LCB2 and ORM1 and ORM2 and TSC3.
- 3-ketosphinganine [endoplasmic reticulum] + H+ [endoplasmic reticulum] + NADPH [endoplasmic reticulum] + 9.33879 prot_pool [cytoplasm] => NADP(+) [endoplasmic reticulum] + sphinganine [endoplasmic reticulum]. 3-dehydrosphinganine reductase (EC 1.1.1.102), encoded by TSC10.
- NADP(+) [endoplasmic reticulum] => NADP(+) [cytoplasm]. NADP(+) transport (reversible), no gene assigned.
- NADP(+) [cytoplasm] => NADP(+) [endoplasmic reticulum]. NADP(+) transport, no gene assigned.
- NADP(+) [cytoplasm] => NADP(+) [endoplasmic reticulum membrane]. NADP(+) transport, cytoplasm-ER membrane, no gene assigned.
- NADP(+) [endoplasmic reticulum membrane] => NADP(+) [cytoplasm]. NADP(+) transport, cytoplasm-ER membrane (reversible), no gene assigned.
- NADP(+) [cytoplasm] => NADP(+) [lipid particle]. NADP(+) transport, cytoplasm-lipid particle, no gene assigned.
- NADP(+) [lipid particle] => NADP(+) [cytoplasm]. NADP(+) transport, cytoplasm-lipid particle (reversible), no gene assigned.
- H+ [cytoplasm] + 2 iron(2+) [cytoplasm] + NADP(+) [cytoplasm] + 6.96877 prot_pool [cytoplasm] => NADPH [cytoplasm] + 2 iron(3+) [extracellular]. Fe(II):NADP+ oxidoreductase (reversible) (EC 1.16.1.7), encoded by FRE8.
- NADPH [cytoplasm] + 2 iron(3+) [extracellular] + 6.57816 prot_pool [cytoplasm] => H+ [cytoplasm] + 2 iron(2+) [cytoplasm] + NADP(+) [cytoplasm]. Fe(II):NADP+ oxidoreductase (EC 1.16.1.7), encoded by FRE8.
- iron(2+) [cytoplasm] + 0.779178 prot_pool [cytoplasm] => iron(2+) [mitochondrion]. iron (II) transport, encoded by MRS3.
- iron(2+) [mitochondrion] + protoporphyrin [mitochondrion] + 41.2926 prot_pool [cytoplasm] => ferroheme b [mitochondrion] + 2 H+ [mitochondrion]. ferrochelatase (EC 4.99.1.1), encoded by HEM15.
- farnesyl diphosphate [mitochondrion] + ferroheme b [mitochondrion] + H2O [mitochondrion] + 5.34932 prot_pool [cytoplasm] => diphosphate [mitochondrion] + heme o [mitochondrion]. Heme O synthase (EC 2.5.1.-), encoded by COX10.
- heme o [mitochondrion] + NADH [mitochondrion] + oxygen [mitochondrion] + 0.593077 prot_pool [cytoplasm] => H2O [mitochondrion] + heme a [mitochondrion] + NAD [mitochondrion]. heme O monooxygenase (EC 1.18.1.6), encoded by COX15.
- heme a [mitochondrion] => heme a [cytoplasm]. heme a transport, no gene assigned.
- heme a [cytoplasm] => heme a [mitochondrion]. heme a transport (reversible), no gene assigned.
- heme a [cytoplasm] => heme a [extracellular]. heme a transport, cytoplasm-extracellular, no gene assigned.
- heme a [extracellular] => heme a [cytoplasm]. heme a transport, cytoplasm-extracellular (reversible), no gene assigned.
- heme o [mitochondrion] + NADH [mitochondrion] + oxygen [mitochondrion] + 0.815636 prot_pool [cytoplasm] => H2O [mitochondrion] + heme a [mitochondrion] + NAD [mitochondrion]. heme O monooxygenase (EC 1.18.1.6), encoded by ARH1 and YAH1.
- ferroheme b [mitochondrion] + Apocytochrome c [mitochondrion] + 0.0886117 prot_pool [cytoplasm] => Cytochrome c [mitochondrion]. Cytochrome c apocytochrome-c-lyase (reversible) (EC 4.4.1.17, 4.4.1.-), encoded by CYC3.
- Cytochrome c [mitochondrion] + 0.800189 prot_pool [cytoplasm] => ferroheme b [mitochondrion] + Apocytochrome c [mitochondrion]. Cytochrome c apocytochrome-c-lyase (EC 4.4.1.17, 4.4.1.-), encoded by CYC3.
- ferroheme b [mitochondrion] + Apocytochrome c [mitochondrion] + 0.401693 prot_pool [cytoplasm] => Cytochrome c [mitochondrion]. Cytochrome c apocytochrome-c-lyase (reversible) (EC 4.4.1.17, 4.4.1.-), encoded by CYT2.
- Cytochrome c [mitochondrion] + 4.08707 prot_pool [cytoplasm] => ferroheme b [mitochondrion] + Apocytochrome c [mitochondrion]. Cytochrome c apocytochrome-c-lyase (EC 4.4.1.17, 4.4.1.-), encoded by CYT2.
- 4 H+ [mitochondrion] + 4 iron(2+) [mitochondrion] + oxygen [mitochondrion] + 2.46086 prot_pool [cytoplasm] => 2 H2O [mitochondrion] + 4 iron(3+) [mitochondrion]. Fe(II):oxygen oxidoreductase; Fe2+:oxygen oxidoreductase (EC 1.16.3.1), encoded by YFH1.
- 2 H2O [mitochondrion] + 4 iron(3+) [mitochondrion] + 2.46086 prot_pool [cytoplasm] => 4 H+ [mitochondrion] + 4 iron(2+) [mitochondrion] + oxygen [mitochondrion]. Fe(II):oxygen oxidoreductase; Fe2+:oxygen oxidoreductase (reversible) (EC 1.16.3.1), encoded by YFH1.
- iron(2+) [cytoplasm] + 0.752191 prot_pool [cytoplasm] => iron(2+) [mitochondrion]. iron (II) transport, encoded by MRS4.
- H+ [cytoplasm] + 2 iron(2+) [cytoplasm] + NADP(+) [cytoplasm] + 5.01032 prot_pool [cytoplasm] => NADPH [cytoplasm] + 2 iron(3+) [extracellular]. Fe(II):NADP+ oxidoreductase (reversible) (EC 1.16.1.7), encoded by FRE2.
- NADPH [cytoplasm] + 2 iron(3+) [extracellular] + 4.0221 prot_pool [cytoplasm] => H+ [cytoplasm] + 2 iron(2+) [cytoplasm] + NADP(+) [cytoplasm]. Fe(II):NADP+ oxidoreductase (EC 1.16.1.7), encoded by FRE2.
- H+ [cytoplasm] + 2 iron(2+) [cytoplasm] + NADP(+) [cytoplasm] + 3.91423 prot_pool [cytoplasm] => NADPH [cytoplasm] + 2 iron(3+) [extracellular]. Fe(II):NADP+ oxidoreductase (reversible) (EC 1.16.1.7), encoded by FRE1.
- NADPH [cytoplasm] + 2 iron(3+) [extracellular] + 3.03094 prot_pool [cytoplasm] => H+ [cytoplasm] + 2 iron(2+) [cytoplasm] + NADP(+) [cytoplasm]. Fe(II):NADP+ oxidoreductase (EC 1.16.1.7), encoded by FRE1.
- H+ [cytoplasm] + 2 iron(2+) [cytoplasm] + NADP(+) [cytoplasm] + 4.95523 prot_pool [cytoplasm] => NADPH [cytoplasm] + 2 iron(3+) [extracellular]. Fe(II):NADP+ oxidoreductase (reversible) (EC 1.16.1.7), encoded by FRE4.
- NADPH [cytoplasm] + 2 iron(3+) [extracellular] + 3.94345 prot_pool [cytoplasm] => H+ [cytoplasm] + 2 iron(2+) [cytoplasm] + NADP(+) [cytoplasm]. Fe(II):NADP+ oxidoreductase (EC 1.16.1.7), encoded by FRE4.
- H+ [cytoplasm] + 2 iron(2+) [cytoplasm] + NADP(+) [cytoplasm] + 4.6796 prot_pool [cytoplasm] => NADPH [cytoplasm] + 2 iron(3+) [extracellular]. Fe(II):NADP+ oxidoreductase (reversible) (EC 1.16.1.7), encoded by FRE7.
- NADPH [cytoplasm] + 2 iron(3+) [extracellular] + 4.32312 prot_pool [cytoplasm] => H+ [cytoplasm] + 2 iron(2+) [cytoplasm] + NADP(+) [cytoplasm]. Fe(II):NADP+ oxidoreductase (EC 1.16.1.7), encoded by FRE7.
- H+ [cytoplasm] + 2 iron(2+) [cytoplasm] + NADP(+) [cytoplasm] + 3.95266 prot_pool [cytoplasm] => NADPH [cytoplasm] + 2 iron(3+) [extracellular]. Fe(II):NADP+ oxidoreductase (reversible) (EC 1.16.1.7), encoded by FRE3.
- NADPH [cytoplasm] + 2 iron(3+) [extracellular] + 3.15742 prot_pool [cytoplasm] => H+ [cytoplasm] + 2 iron(2+) [cytoplasm] + NADP(+) [cytoplasm]. Fe(II):NADP+ oxidoreductase (EC 1.16.1.7), encoded by FRE3.
- H+ [cytoplasm] + 2 iron(2+) [cytoplasm] + NADP(+) [cytoplasm] + 3.66603 prot_pool [cytoplasm] => NADPH [cytoplasm] + 2 iron(3+) [extracellular]. Fe(II):NADP+ oxidoreductase (reversible) (EC 1.16.1.7), encoded by FRE5.
- NADPH [cytoplasm] + 2 iron(3+) [extracellular] + 2.96088 prot_pool [cytoplasm] => H+ [cytoplasm] + 2 iron(2+) [cytoplasm] + NADP(+) [cytoplasm]. Fe(II):NADP+ oxidoreductase (EC 1.16.1.7), encoded by FRE5.
- H+ [cytoplasm] + 2 iron(2+) [cytoplasm] + NADP(+) [cytoplasm] + 8.71507 prot_pool [cytoplasm] => NADPH [cytoplasm] + 2 iron(3+) [vacuole]. Fe(II):NADP+ oxidoreductase (reversible) (EC 1.16.1.7), encoded by FRE6.
- NADPH [cytoplasm] + 2 iron(3+) [vacuole] + 7.47833 prot_pool [cytoplasm] => H+ [cytoplasm] + 2 iron(2+) [cytoplasm] + NADP(+) [cytoplasm]. Fe(II):NADP+ oxidoreductase (EC 1.16.1.7), encoded by FRE6.
- sphinganine [endoplasmic reticulum] + tetracosanoyl-CoA [endoplasmic reticulum] + 618.717 prot_pool [cytoplasm] => ceramide-1 (C24) [endoplasmic reticulum] + coenzyme A [endoplasmic reticulum] + H+ [endoplasmic reticulum]. ceramide-1 synthase (24C) (EC 2.3.1.24), encoded by LAC1 and LAG1 and LIP1.
- ceramide-1 (C24) [endoplasmic reticulum] + H+ [endoplasmic reticulum] + NADPH [endoplasmic reticulum] + oxygen [endoplasmic reticulum] + 5.20215 prot_pool [cytoplasm] => ceramide-2 (C24) [endoplasmic reticulum] + H2O [endoplasmic reticulum] + NADP(+) [endoplasmic reticulum]. ceramide-1 hydroxylase (24C) (EC 1.-.-.-), encoded by SUR2.
- ceramide-2 (C24) [endoplasmic reticulum] + H+ [endoplasmic reticulum] + NADPH [endoplasmic reticulum] + oxygen [endoplasmic reticulum] + 8.72368 prot_pool [cytoplasm] => ceramide-3 (C24) [endoplasmic reticulum] + H2O [endoplasmic reticulum] + NADP(+) [endoplasmic reticulum]. ceramide-3 synthase (24C) (EC 1.-.-.-), encoded by SCS7.
- ceramide-3 (C24) [endoplasmic reticulum] + H+ [endoplasmic reticulum] + NADPH [endoplasmic reticulum] + oxygen [endoplasmic reticulum] + 8.7609 prot_pool [cytoplasm] => ceramide-4 (C24) [endoplasmic reticulum] + H2O [endoplasmic reticulum] + NADP(+) [endoplasmic reticulum]. ceramide-4 synthase (24C) (EC 1.-.-.-), encoded by SCS7.
- ceramide-4 (C24) [endoplasmic reticulum] => ceramide-4 (C24) [Golgi]. ceramide transport (reversible), no gene assigned.
- ceramide-4 (C24) [Golgi] => ceramide-4 (C24) [endoplasmic reticulum]. ceramide transport, no gene assigned.
- ceramide-4 (C24) [Golgi] + 1-phosphatidyl-1D-myo-inositol (1-16:0, 2-16:1) [Golgi membrane] + 5.15649 prot_pool [cytoplasm] => inositol-P-ceramide D (C24) [Golgi] + diglyceride (1-16:0, 2-16:1) [Golgi membrane]. IPC synthase (PI (1-16:0, 2-16:1) ceramide-4 (C24)) (EC 2.-.-.-), encoded by KEI1 and AUR1.
- GDP-alpha-D-mannose [Golgi] + inositol-P-ceramide D (C24) [Golgi] + 7.20068 prot_pool [cytoplasm] => GDP [Golgi] + H+ [Golgi] + mannosylinositol phosphorylceramide D (C24) [Golgi]. MIPC synthase (EC 2.-.-.-, 2.4.-.-), encoded by CSG2 and CSH1.
- mannosylinositol phosphorylceramide D (C24) [Golgi] => 1.1044 mannosylinositol phosphorylceramide backbone [Golgi] + 0.284483 C18:0 chain [cytoplasm] + 0.368644 C24:0 chain [cytoplasm]. mannosylinositol phosphorylceramide D (C24) [Golgi] SLIME rxn, no gene assigned.
- mannosylinositol phosphorylceramide backbone [Golgi] => mannosylinositol phosphorylceramide backbone [cytoplasm]. mannosylinositol phosphorylceramide transport, no gene assigned.
- mannosylinositol phosphorylceramide D (C24) [Golgi] => mannosylinositol phosphorylceramide D (C24) [endoplasmic reticulum]. MIPC transport, no gene assigned.
- H2O [endoplasmic reticulum] + mannosylinositol phosphorylceramide D (C24) [endoplasmic reticulum] + 3.85728 prot_pool [cytoplasm] => ceramide-4 (C24) [endoplasmic reticulum] + mannose-1D-myo-inositol 1-phosphate [endoplasmic reticulum]. IPS phospholipase C (EC 3.1.4.-), encoded by ISC1.
- mannosylinositol phosphorylceramide D (C24) [endoplasmic reticulum] => mannosylinositol phosphorylceramide D (C24) [Golgi]. MIPC transport (reversible), no gene assigned.
- mannosylinositol phosphorylceramide D (C24) [Golgi] + 1-phosphatidyl-1D-myo-inositol (1-16:0, 2-16:1) [Golgi membrane] + 0.992619 prot_pool [cytoplasm] => inositol phosphomannosylinositol phosphoceramide D (C24) [Golgi] + diglyceride (1-16:0, 2-16:1) [Golgi membrane]. inositolphosphotransferase (PI (1-16:0, 2-16:1) MIPC-D (C24)) (EC 2.-.-.-), encoded by IPT1.
- inositol phosphomannosylinositol phosphoceramide D (C24) [Golgi] => 1.34653 inositol phosphomannosylinositol phosphoceramide backbone [Golgi] + 0.284483 C18:0 chain [cytoplasm] + 0.368644 C24:0 chain [cytoplasm]. inositol phosphomannosylinositol phosphoceramide D (C24) [Golgi] SLIME rxn, no gene assigned.
- inositol phosphomannosylinositol phosphoceramide backbone [Golgi] => inositol phosphomannosylinositol phosphoceramide backbone [cytoplasm]. inositol phosphomannosylinositol phosphoceramide transport, no gene assigned.
- inositol phosphomannosylinositol phosphoceramide D (C24) [Golgi] => inositol phosphomannosylinositol phosphoceramide D (C24) [endoplasmic reticulum]. M(IP)2C transport, no gene assigned.
- H2O [endoplasmic reticulum] + inositol phosphomannosylinositol phosphoceramide D (C24) [endoplasmic reticulum] + 3.39813 prot_pool [cytoplasm] => ceramide-4 (C24) [endoplasmic reticulum] + mannose-(1D-myo-inositol 1-phosphate)2 [endoplasmic reticulum]. IPS phospholipase C (EC 3.1.4.-), encoded by ISC1.
- inositol phosphomannosylinositol phosphoceramide D (C24) [endoplasmic reticulum] => inositol phosphomannosylinositol phosphoceramide D (C24) [Golgi]. M(IP)2C transport (reversible), no gene assigned.
- diglyceride (1-16:0, 2-16:1) [Golgi membrane] => diglyceride (1-16:0, 2-16:1) [endoplasmic reticulum membrane]. diglyceride (1-16:0, 2-16:1) transport, ER membrane-Golgi membrane (reversible), no gene assigned.
- palmitoyl-CoA [endoplasmic reticulum membrane] + diglyceride (1-16:0, 2-16:1) [endoplasmic reticulum membrane] + 21.6223 prot_pool [cytoplasm] => coenzyme A [endoplasmic reticulum membrane] + triglyceride (1-16:0, 2-16:1, 3-16:0) [endoplasmic reticulum membrane]. diacylglycerol acyltransferase (1-16:0, 2-16:1, 3-16:0), ER membrane (EC 2.3.1.20, 2.3.1.22, 2.3.1.26), encoded by ARE1.
- triglyceride (1-16:0, 2-16:1, 3-16:0) [endoplasmic reticulum membrane] => triglyceride (1-16:0, 2-16:1, 3-16:0) [lipid particle]. TAG (1-16:0, 2-16:1, 3-16:0) transport, ER membrane-lipid particle, no gene assigned.
- triglyceride (1-16:0, 2-16:1, 3-16:0) [lipid particle] + H2O [lipid particle] + 0.977575 prot_pool [cytoplasm] => H+ [lipid particle] + palmitate [lipid particle] + diglyceride (1-16:0, 2-16:1) [lipid particle]. TAG lipase (1-16:0, 2-16:1, 3-16:0), lipid particle (EC 3.1.1.-, 3.1.1.3), encoded by LDH1.
- coenzyme A [lipid particle] + ATP [lipid particle] + palmitate [lipid particle] + 740.105 prot_pool [cytoplasm] => diphosphate [lipid particle] + AMP [lipid particle] + palmitoyl-CoA [lipid particle]. fatty-acid--CoA ligase (hexadecanoate), lipid particle (EC 6.2.1.3), encoded by FAA4.
- diphosphate [lipid particle] + AMP [lipid particle] + palmitoyl-CoA [lipid particle] + 61.2501 prot_pool [cytoplasm] => coenzyme A [lipid particle] + ATP [lipid particle] + palmitate [lipid particle]. fatty-acid--CoA ligase (hexadecanoate), lipid particle (reversible) (EC 6.2.1.3), encoded by FAA4.
- coenzyme A [lipid particle] + ATP [lipid particle] + palmitate [lipid particle] + 745.843 prot_pool [cytoplasm] => diphosphate [lipid particle] + AMP [lipid particle] + palmitoyl-CoA [lipid particle]. fatty-acid--CoA ligase (hexadecanoate), lipid particle (EC 6.2.1.3), encoded by FAA1.
- diphosphate [lipid particle] + AMP [lipid particle] + palmitoyl-CoA [lipid particle] + 61.7249 prot_pool [cytoplasm] => coenzyme A [lipid particle] + ATP [lipid particle] + palmitate [lipid particle]. fatty-acid--CoA ligase (hexadecanoate), lipid particle (reversible) (EC 6.2.1.3), encoded by FAA1.
- palmitate [lipid particle] => palmitate [cytoplasm]. hexadecanoate (n-C16:0) transport, cytoplasm-lipid particle (reversible), no gene assigned.
- palmitate [cytoplasm] + 4.45237 prot_pool [cytoplasm] => palmitate [peroxisome]. fatty acid transport, encoded by PXA2 and PXA1.
- ATP [peroxisome] + coenzyme A [peroxisome] + palmitate [peroxisome] + 799.215 prot_pool [cytoplasm] => AMP [peroxisome] + diphosphate [peroxisome] + palmitoyl-CoA [peroxisome]. fatty-acid--CoA ligase (hexadecanoate) (EC 6.2.1.3), encoded by FAA2.
- oxygen [peroxisome] + palmitoyl-CoA [peroxisome] + 0.299295 prot_pool [cytoplasm] => hexadec-2-enoyl-CoA [peroxisome] + hydrogen peroxide [peroxisome]. acyl-CoA oxidase (hexadecanoyl-CoA) (EC 1.3.3.6), encoded by POX1.
- H2O [peroxisome] + hexadec-2-enoyl-CoA [peroxisome] + 0.0706637 prot_pool [cytoplasm] => (S)-3-hydroxypalmitoyl-CoA [peroxisome]. 2-enoyl-CoA hydratase (3-hydroxyhexadecanoyl-CoA) (EC 1.1.1.n12, 4.2.1.119), encoded by FOX2.
- (S)-3-hydroxypalmitoyl-CoA [peroxisome] + NAD [peroxisome] + 0.0706637 prot_pool [cytoplasm] => 3-oxopalmitoyl-CoA [peroxisome] + H+ [peroxisome] + NADH [peroxisome]. 3-hydroxyacyl-CoA dehydrogenase (3-oxohexadecanoyl-CoA) (EC 1.1.1.n12, 4.2.1.119), encoded by FOX2.
- 3-oxopalmitoyl-CoA [peroxisome] + coenzyme A [peroxisome] + 0.839527 prot_pool [cytoplasm] => acetyl-CoA [peroxisome] + myristoyl-CoA [peroxisome]. acetyl-CoA C-acyltransferase (myristoyl-CoA) (EC 2.3.1.16), encoded by POT1.
- (R)-carnitine [peroxisome] + acetyl-CoA [peroxisome] + 0.0834868 prot_pool [cytoplasm] => coenzyme A [peroxisome] + O-acetylcarnitine [peroxisome]. carnitine O-acetyltransferase (EC 2.3.1.7), encoded by CAT2.
- O-acetylcarnitine [peroxisome] => O-acetylcarnitine [cytoplasm]. acetylcarnitine transport, no gene assigned.
- (R)-carnitine [mitochondrion] + O-acetylcarnitine [cytoplasm] + 0.784869 prot_pool [cytoplasm] => (R)-carnitine [cytoplasm] + O-acetylcarnitine [mitochondrion]. carnithine-acetylcarnithine carrier, encoded by CRC1.
- (R)-carnitine [cytoplasm] + 1.51902 prot_pool [cytoplasm] => (R)-carnitine [extracellular]. L-carnitine transport (reversible), encoded by AGP2.
- (R)-carnitine [extracellular] + 1.51902 prot_pool [cytoplasm] => (R)-carnitine [cytoplasm]. L-carnitine transport, encoded by AGP2.
- (R)-carnitine [cytoplasm] => (R)-carnitine [peroxisome]. carnitine transport, no gene assigned.
- (R)-carnitine [cytoplasm] + O-acetylcarnitine [peroxisome] => (R)-carnitine [peroxisome] + O-acetylcarnitine [cytoplasm]. carnitine-acetylcarnitine carrier, no gene assigned.
- O-acetylcarnitine [cytoplasm] + 0.784869 prot_pool [cytoplasm] => O-acetylcarnitine [mitochondrion]. O-acetylcarnintine transport into mitochondria, encoded by CRC1.
- coenzyme A [mitochondrion] + O-acetylcarnitine [mitochondrion] + 0.0834868 prot_pool [cytoplasm] => (R)-carnitine [mitochondrion] + acetyl-CoA [mitochondrion]. carnitine O-acetyltransferase (EC 2.3.1.7), encoded by CAT2.
- (R)-carnitine [mitochondrion] + 0.784869 prot_pool [cytoplasm] => (R)-carnitine [cytoplasm]. L-carnitine transport, encoded by CRC1.
- 3-methyl-2-oxobutanoate [mitochondrion] + acetyl-CoA [mitochondrion] + H2O [mitochondrion] + 1.37799 prot_pool [cytoplasm] => 2-isopropylmalate [mitochondrion] + coenzyme A [mitochondrion] + H+ [mitochondrion]. 2-isopropylmalate synthase (EC 2.3.3.13), encoded by LEU4.
- 2-isopropylmalate [mitochondrion] + 0.79388 prot_pool [cytoplasm] => 2-isopropylmalate [cytoplasm]. 2-isopropylmalate transport (reversible), encoded by OAC1.
- 2-isopropylmalate [cytoplasm] => 2-isopropylmalate [extracellular]. 2-isopropylmalate transport, no gene assigned.
- 2-isopropylmalate [extracellular] => 2-isopropylmalate [cytoplasm]. 2-isopropylmalate transport (reversible), no gene assigned.
- 2-isopropylmalate [cytoplasm] + 0.79388 prot_pool [cytoplasm] => 2-isopropylmalate [mitochondrion]. 2-isopropylmalate transport, encoded by OAC1.
- acetyl-CoA [mitochondrion] + ACP1 [mitochondrion] + 0.0233242 prot_pool [cytoplasm] => acetyl-ACP [mitochondrion] + coenzyme A [mitochondrion]. acetyl-CoA ACP transacylase, encoded by ACP1.
- acetyl-ACP [mitochondrion] + coenzyme A [mitochondrion] + 0.105404 prot_pool [cytoplasm] => acetyl-CoA [mitochondrion] + ACP1 [mitochondrion]. acetyl-CoA ACP transacylase (reversible), encoded by ACP1.
- 2 acetyl-CoA [mitochondrion] + 2.31828e-06 prot_pool [cytoplasm] => acetoacetyl-CoA [mitochondrion] + coenzyme A [mitochondrion]. acetyl-CoA C-acetyltransferase (EC 2.3.1.9), encoded by ERG10.
- acetoacetyl-CoA [mitochondrion] + coenzyme A [mitochondrion] + 2.31828e-06 prot_pool [cytoplasm] => 2 acetyl-CoA [mitochondrion]. acetyl-CoA C-acetyltransferase (reversible) (EC 2.3.1.9), encoded by ERG10.
- acetyl-CoA [mitochondrion] + ATP [mitochondrion] + bicarbonate [mitochondrion] + 2.39169 prot_pool [cytoplasm] => ADP [mitochondrion] + H+ [mitochondrion] + malonyl-CoA [mitochondrion] + phosphate [mitochondrion]. acetyl-Coa carboxylase (EC 6.3.4.14, 6.4.1.2), encoded by HFA1.
- malonyl-CoA [mitochondrion] + ACP1 [mitochondrion] + 0.151806 prot_pool [cytoplasm] => carboxyacetyl-ACP [mitochondrion] + coenzyme A [mitochondrion]. malonyl-CoA-ACP transacylase (EC 2.3.1.39), encoded by ACP1 and MCT1.
- carboxyacetyl-ACP [mitochondrion] + coenzyme A [mitochondrion] + 0.00960795 prot_pool [cytoplasm] => malonyl-CoA [mitochondrion] + ACP1 [mitochondrion]. malonyl-CoA-ACP transacylase (reversible) (EC 2.3.1.39), encoded by ACP1 and MCT1.
- ACP1 [mitochondrion] + Protein N6-(octanoyl)lysine [mitochondrion] + 51.7181 prot_pool [cytoplasm] => octanoyl-ACP [mitochondrion] + Apoprotein [mitochondrion]. octanoyl-[acp]:protein N6-octanoyltransferase (reversible) (EC 2.3.1.181), encoded by LIP2.
- octanoyl-ACP [mitochondrion] + Apoprotein [mitochondrion] + 51.7181 prot_pool [cytoplasm] => ACP1 [mitochondrion] + Protein N6-(octanoyl)lysine [mitochondrion]. octanoyl-[acp]:protein N6-octanoyltransferase (EC 2.3.1.181), encoded by LIP2.
- ACP1 [mitochondrion] + Protein N6-(lipoyl)lysine [mitochondrion] + 51.7181 prot_pool [cytoplasm] => Apoprotein [mitochondrion] + Lipoyl-[acp] [mitochondrion]. lipoyl-[acp]:protein N6-lipoyltransferase (reversible) (EC 2.3.1.181), encoded by LIP2.
- Apoprotein [mitochondrion] + Lipoyl-[acp] [mitochondrion] + 51.7181 prot_pool [cytoplasm] => ACP1 [mitochondrion] + Protein N6-(lipoyl)lysine [mitochondrion]. lipoyl-[acp]:protein N6-lipoyltransferase (EC 2.3.1.181), encoded by LIP2.
- 2 L-methionine [mitochondrion] + Protein N6-(lipoyl)lysine [mitochondrion] + 2 5'-Deoxyadenosine [mitochondrion] + 0.118989 prot_pool [cytoplasm] => 2 S-adenosyl-L-methionine [mitochondrion] + Protein N6-(octanoyl)lysine [mitochondrion] + 2 Sulfur donor [mitochondrion]. protein N6-(octanoyl)lysine:sulfur sulfurtransferase (reversible) (EC 2.8.1.8), encoded by LIP5.
- 2-hexaprenyl-6-methoxy-1,4-benzoquinone [mitochondrion] + S-adenosyl-L-methionine [mitochondrion] + 11.81 prot_pool [cytoplasm] => 2-hexaprenyl-6-methoxy-3-methyl-1,4-benzoquinone [mitochondrion] + H+ [mitochondrion] + S-adenosyl-L-homocysteine [mitochondrion]. 2-hexaprenyl-6-methoxy-1,4-benzoquinone methyltransferase (EC 1.14.13.-, 2.1.1.114, 2.1.1.201, 2.1.1.64, 2.7.-.-), encoded by COQ4 and COQ6 and COQ9 and COQ5 and COQ3 and CAT5.
- 2-hexaprenyl-6-methoxy-3-methyl-1,4-benzoquinone [mitochondrion] + H+ [mitochondrion] + NADH [mitochondrion] + oxygen [mitochondrion] + 12.2519 prot_pool [cytoplasm] => 2-hexaprenyl-5-hydroxy-6-methoxy-3-methyl-1,4-benzoquinone [mitochondrion] + H2O [mitochondrion] + NAD [mitochondrion]. quinone oxidoreductase (EC 1.14.13.-, 2.1.1.114, 2.1.1.201, 2.1.1.64, 2.7.-.-), encoded by COQ4 and COQ6 and COQ9 and COQ5 and COQ3 and CAT5.
- 2-hexaprenyl-5-hydroxy-6-methoxy-3-methyl-1,4-benzoquinone [mitochondrion] + H+ [mitochondrion] + S-adenosyl-L-methionine [mitochondrion] + 11.9078 prot_pool [cytoplasm] => S-adenosyl-L-homocysteine [mitochondrion] + ubiquinol-6 [mitochondrion]. hexaprenyldihydroxybenzoate methyltransferase (EC 1.14.13.-, 2.1.1.114, 2.1.1.201, 2.1.1.64, 2.7.-.-), encoded by COQ4 and COQ6 and COQ9 and COQ5 and COQ3 and CAT5.
- S-adenosyl-L-homocysteine [mitochondrion] => S-adenosyl-L-homocysteine [cytoplasm]. S-adenosyl-L-homocysteine transport (reversible), no gene assigned.
- S-adenosyl-L-homocysteine [cytoplasm] => S-adenosyl-L-homocysteine [mitochondrion]. S-adenosyl-L-homocysteine transport, no gene assigned.
- S-adenosyl-L-homocysteine [cytoplasm] => S-adenosyl-L-homocysteine [endoplasmic reticulum membrane]. S-adenosyl-L-homocysteine transport, cytoplasm-ER membrane, no gene assigned.
- S-adenosyl-L-homocysteine [endoplasmic reticulum membrane] => S-adenosyl-L-homocysteine [cytoplasm]. S-adenosyl-L-homocysteine transport, cytoplasm-ER membrane (reversible), no gene assigned.
- 3-hexaprenyl-4,5-dihydroxybenzoic acid [mitochondrion] + S-adenosyl-L-methionine [mitochondrion] + 19.4617 prot_pool [cytoplasm] => 3-hexaprenyl-4-hydroxy-5-methoxybenzoic acid [mitochondrion] + H+ [mitochondrion] + S-adenosyl-L-homocysteine [mitochondrion]. S-adenosyl-L-methionine:3-hexaprenyl-4,5-dihydroxylate O-methyltransferase (EC 1.14.13.-, 2.1.1.114, 2.1.1.201, 2.1.1.64, 2.7.-.-), encoded by COQ4 and COQ6 and COQ9 and COQ5 and COQ3 and CAT5.
- 3-hexaprenyl-4-hydroxy-5-methoxybenzoic acid [mitochondrion] + H+ [mitochondrion] + 10.7102 prot_pool [cytoplasm] => 2-hexaprenyl-6-methoxyphenol [mitochondrion] + carbon dioxide [mitochondrion]. 3-hexaprenyl-4-hydroxy-5-methoxybenzoate decarboxylase, encoded by PAD1 and FDC1.
- 2-hexaprenyl-6-methoxyphenol [mitochondrion] + oxygen [mitochondrion] + 25.6369 prot_pool [cytoplasm] => 2-hexaprenyl-6-methoxy-1,4-benzoquinone [mitochondrion] + H2O [mitochondrion]. 2-hexaprenyl-6-methoxyphenol monooxygenase (EC 1.14.13.-, 2.1.1.114, 2.1.1.201, 2.1.1.64, 2.7.-.-), encoded by COQ4 and COQ6 and COQ9 and COQ5 and COQ3 and CAT5.
- S-adenosyl-L-methionine [mitochondrion] + 0.7007 prot_pool [cytoplasm] => S-adenosyl-L-methionine [cytoplasm]. S-adenosyl-L-methionine transport (reversible), encoded by PET8.
- S-adenosyl-L-methionine [cytoplasm] + 0.7007 prot_pool [cytoplasm] => S-adenosyl-L-methionine [mitochondrion]. S-adenosyl-L-methionine transport, encoded by PET8.
- 2 S-adenosyl-L-methionine [mitochondrion] + Protein N6-(octanoyl)lysine [mitochondrion] + 2 Sulfur donor [mitochondrion] + 0.436182 prot_pool [cytoplasm] => 2 L-methionine [mitochondrion] + Protein N6-(lipoyl)lysine [mitochondrion] + 2 5'-Deoxyadenosine [mitochondrion]. protein N6-(octanoyl)lysine:sulfur sulfurtransferase (EC 2.8.1.8), encoded by LIP5.
- ATP [mitochondrion] + L-methionine [mitochondrion] + tRNA(Met) [mitochondrion] + 0.741489 prot_pool [cytoplasm] => AMP [mitochondrion] + diphosphate [mitochondrion] + Met-tRNA(Met) [mitochondrion]. methionyl-tRNA synthetase (EC 6.1.1.10), encoded by MSM1.
- 10-formyl-THF [mitochondrion] + Met-tRNA(Met) [mitochondrion] + 95.3355 prot_pool [cytoplasm] => fMet-tRNA(fMet) [mitochondrion] + H+ [mitochondrion] + THF [mitochondrion]. methionyl-tRNA formyltransferase (EC 2.1.2.9), encoded by FMT1.
- ATP [mitochondrion] + formate [mitochondrion] + THF [mitochondrion] + 4.85275 prot_pool [cytoplasm] => 10-formyl-THF [mitochondrion] + ADP [mitochondrion] + phosphate [mitochondrion]. formate-tetrahydrofolate ligase (EC 1.5.1.5, 3.5.4.9, 6.3.4.3), encoded by MIS1.
- 10-formyl-THF [mitochondrion] + ADP [mitochondrion] + phosphate [mitochondrion] + 0.0340053 prot_pool [cytoplasm] => ATP [mitochondrion] + formate [mitochondrion] + THF [mitochondrion]. formate-tetrahydrofolate ligase (reversible) (EC 1.5.1.5, 3.5.4.9, 6.3.4.3), encoded by MIS1.
- formate [mitochondrion] => formate [cytoplasm]. formate transport, no gene assigned.
- formate [cytoplasm] + 1.47462 prot_pool [cytoplasm] => formate [extracellular]. formate transport (reversible), encoded by AQR1.
- formate [extracellular] + 1.47462 prot_pool [cytoplasm] => formate [cytoplasm]. formate transport, encoded by AQR1.
- L-glycine [mitochondrion] + NAD [mitochondrion] + THF [mitochondrion] + 0.0391566 prot_pool [cytoplasm] => 5,10-methylenetetrahydrofolate [mitochondrion] + ammonium [mitochondrion] + carbon dioxide [mitochondrion] + NADH [mitochondrion]. glycine cleavage system (EC 1.4.4.2, 1.8.1.4, 2.1.2.10), encoded by GCV3 and GCV1 and LPD1 and GCV2.
- 3-methyl-2-oxobutanoate [mitochondrion] + 5,10-methylenetetrahydrofolate [mitochondrion] + H2O [mitochondrion] + 12.2268 prot_pool [cytoplasm] => 2-dehydropantoate [mitochondrion] + THF [mitochondrion]. 3-methyl-2-oxobutanoate hydroxymethyltransferase (EC 2.1.2.11), encoded by ECM31.
- 2-dehydropantoate [mitochondrion] => 2-dehydropantoate [cytoplasm]. 2-dehydropantoate transport (reversible), no gene assigned.
- 2-dehydropantoate [cytoplasm] => 2-dehydropantoate [mitochondrion]. 2-dehydropantoate transport, no gene assigned.
- L-serine [mitochondrion] + THF [mitochondrion] + 0.0233012 prot_pool [cytoplasm] => 5,10-methylenetetrahydrofolate [mitochondrion] + H2O [mitochondrion] + L-glycine [mitochondrion]. glycine hydroxymethyltransferase (EC 2.1.2.1), encoded by SHM1.
- 5,10-methylenetetrahydrofolate [mitochondrion] + H2O [mitochondrion] + L-glycine [mitochondrion] + 0.0233012 prot_pool [cytoplasm] => L-serine [mitochondrion] + THF [mitochondrion]. glycine hydroxymethyltransferase (reversible) (EC 2.1.2.1), encoded by SHM1.
- L-serine [mitochondrion] + 1.6621 prot_pool [cytoplasm] => L-serine [cytoplasm]. serine transport (reversible), encoded by GNP1.
- H+ [cytoplasm] + L-serine [cytoplasm] + 1.57342 prot_pool [cytoplasm] => H+ [extracellular] + L-serine [extracellular]. L-serine transport (reversible), encoded by AGP1.
- H+ [extracellular] + L-serine [extracellular] + 1.57342 prot_pool [cytoplasm] => H+ [cytoplasm] + L-serine [cytoplasm]. L-serine transport, encoded by AGP1.
- H+ [cytoplasm] + L-serine [cytoplasm] + 1.6621 prot_pool [cytoplasm] => H+ [extracellular] + L-serine [extracellular]. L-serine transport (reversible), encoded by GNP1.
- H+ [extracellular] + L-serine [extracellular] + 1.6621 prot_pool [cytoplasm] => H+ [cytoplasm] + L-serine [cytoplasm]. L-serine transport, encoded by GNP1.
- H+ [cytoplasm] + L-serine [cytoplasm] + 1.37877 prot_pool [cytoplasm] => H+ [extracellular] + L-serine [extracellular]. L-serine transport (reversible), encoded by AGP3.
- H+ [extracellular] + L-serine [extracellular] + 1.37877 prot_pool [cytoplasm] => H+ [cytoplasm] + L-serine [cytoplasm]. L-serine transport, encoded by AGP3.
- H+ [cytoplasm] + L-serine [cytoplasm] + 1.48275 prot_pool [cytoplasm] => H+ [extracellular] + L-serine [extracellular]. L-serine transport (reversible), encoded by GAP1.
- H+ [extracellular] + L-serine [extracellular] + 1.48275 prot_pool [cytoplasm] => H+ [cytoplasm] + L-serine [cytoplasm]. L-serine transport, encoded by GAP1.
- H+ [cytoplasm] + L-serine [cytoplasm] + 1.53787 prot_pool [cytoplasm] => H+ [extracellular] + L-serine [extracellular]. L-serine transport (reversible), encoded by DIP5.
- H+ [extracellular] + L-serine [extracellular] + 1.53787 prot_pool [cytoplasm] => H+ [cytoplasm] + L-serine [cytoplasm]. L-serine transport, encoded by DIP5.
- H+ [cytoplasm] + L-serine [cytoplasm] + 1.17954 prot_pool [cytoplasm] => H+ [extracellular] + L-serine [extracellular]. L-serine transport (reversible), encoded by TMS1.
- H+ [extracellular] + L-serine [extracellular] + 1.17954 prot_pool [cytoplasm] => H+ [cytoplasm] + L-serine [cytoplasm]. L-serine transport, encoded by TMS1.
- L-serine [cytoplasm] + 1.48275 prot_pool [cytoplasm] => L-serine [endoplasmic reticulum]. L-serine transport, encoded by GAP1.
- L-serine [endoplasmic reticulum] + 1.48275 prot_pool [cytoplasm] => L-serine [cytoplasm]. L-serine transport (reversible), encoded by GAP1.
- L-serine [cytoplasm] + 1.6621 prot_pool [cytoplasm] => L-serine [mitochondrion]. serine transport, encoded by GNP1.